AGORA2 Staphylococcus aureus M0350: Nucleotide interconversion
Organism: Staphylococcus aureus M0350
67 reactions and 30 genes.

1. 2,3-Cyclic UMP 3-nucleotidohydrolase, EC 3.1.4.16
   2,3-cyclic UMP(1-) + H2O => 3-UMP(2-) + H+  (cytosol)
   Genes: UGU_RS07645 or UGU_RS11805

2. 2,3-Cyclic CMP 3-nucleotidohydrolase, EC 3.1.4.16
   2,3-Cyclic CMP + H2O => 3-cmp + H+  (cytosol)
   Genes: UGU_RS07645 or UGU_RS11805

3. 2,3-Cyclic AMP 3-nucleotidohydrolase, EC 3.1.4.16
   2,3-Cyclic AMP + H2O => 3-AMP(2-) + H+  (cytosol)
   Genes: UGU_RS11805 or UGU_RS07645

4. 2,3-Cyclic GMP 3-nucleotidohydrolase, EC 3.1.4.16
   2,3-Cyclic GMP + H2O => 3-GMP + H+  (cytosol)
   Genes: UGU_RS07645 or UGU_RS11805

5. Adenylate Kinase, EC 2.7.4.3
   AMP + ATP <=> 2 ADP  (cytosol)
   Genes: 1158523.3.87_17.peg

6. adenylate kinase (Inorganic triphosphate), EC 2.7.4.3
   AMP + triphosphate(5-) <=> ADP + Diphosphate  (cytosol)
   Genes: UGU_RS04610

7. Adentylate Kinase (GTP), EC 2.7.4.10, 2.7.4.4
   AMP + GTP <=> ADP + GDP  (cytosol)
   Genes: 1158523.3.87_17.peg

8. Adenylate Cyclase, EC 4.6.1.1
   ATP => 3,5-cyclic AMP(1-) + Diphosphate  (cytosol)
   Genes: UGU_RS11705 or UGU_RS11705

9. ADPribose Diphosphatase, EC 3.6.1.13
   ADPribose + H2O => AMP + 2 H+ + alpha-D-Ribose 5-phosphate  (cytosol)
   Genes: UGU_RS14455

10. 3, 5-Bisphosphate Nucleotidase, EC 3.1.3.7, 3.1.3.97
   H2O + adenosine 3,5-bismonophosphate(4-) => AMP + phosphate  (cytosol)

11. ATPcytidine 5-Phosphotransferase, EC 2.7.1.213, 2.7.1.48
   ATP + Cytidine => ADP + CMP + H+  (cytosol)
   Genes: UGU_RS15005

12. cytidine kinase (GTP), EC 2.7.1.213, 2.7.1.48
   Cytidine + GTP => CMP + GDP + H+  (cytosol)
   Genes: UGU_RS15005

13. Cytidylate Kinase (CMP), EC 2.7.4.14, 2.7.4.25
   ATP + CMP <=> ADP + CDP  (cytosol)
   Genes: UGU_RS14030

14. adenylate kinase (CTP)
   AMP + CTP <=> ADP + CDP  (cytosol)
   Genes: 1158523.3.87_17.peg

15. Nucleoside-Diphosphate Kinase (ATP:CDP), EC 2.7.4.6
   ATP + CDP <=> ADP + CTP  (cytosol)
   Genes: UGU_RS13990

16. ribonucleoside-triphosphate reductase (CTP), EC 1.17.4.2
   CTP + Reduced thioredoxin => dCTP + H2O + Oxidized thioredoxin  (cytosol)
   Genes: UGU_RS06505

17. adenylate kinase (dCTP)
   AMP + dCTP <=> ADP + dCDP  (cytosol)
   Genes: 1158523.3.87_17.peg

18. Cytidylate Kinase (dCMP), EC 2.7.4.13, 2.7.4.14, 2.7.4.25
   ATP + dCMP <=> ADP + dCDP  (cytosol)
   Genes: UGU_RS14030

19. Nucleoside-Diphosphate Kinase (ATP:dCDP), EC 2.7.4.6
   ATP + dCDP <=> ADP + dCTP  (cytosol)
   Genes: UGU_RS13990

20. Ribonucleoside-Diphosphate Reductase (CDP), EC 1.17.4.1
   CDP + Reduced thioredoxin => dCDP + H2O + Oxidized thioredoxin  (cytosol)
   Genes: UGU_RS10465 and UGU_RS10475 and UGU_RS10470

21. Deoxyuridine Kinase (ATP:Deoxyuridine), EC 2.7.1.145, 2.7.1.21
   ATP + Deoxyuridine => ADP + dUMP + H+  (cytosol)
   Genes: UGU_RS17675

22. Thymidylate Synthase, EC 2.1.1.45
   dUMP + 5,10-Methylenetetrahydrofolate => 7,8-Dihydrofolate + dTMP  (cytosol)
   Genes: 1158523.3.1929_20.peg

23. DTMP Kinase, EC 2.7.4.12, 2.7.4.13, 2.7.4.9
   ATP + dTMP => ADP + dTDP  (cytosol)
   Genes: UGU_RS09175

24. adenylate kinase (dTTP)
   AMP + dTTP <=> ADP + dTDP  (cytosol)
   Genes: 1158523.3.87_17.peg

25. Nucleoside-Diphosphate Kinase (ATP:dTDP), EC 2.7.4.6
   ATP + dTDP <=> ADP + dTTP  (cytosol)
   Genes: UGU_RS13990

26. Deoxyuridine Phosphorylase, EC 2.4.2.1, 2.4.2.2, 2.4.2.3, 2.4.2.4
   Deoxyuridine + phosphate <=> 2-Deoxy-D-ribose 1-phosphate + uracil  (cytosol)
   Genes: (UGU_RS07600 or UGU_RS17770) or UGU_RS17760

27. Inosine hydrolase, EC 3.2.2.8
   H2O + Inosine => Hypoxanthine + D-ribose  (cytosol)
   Genes: UGU_RS08125

28. Nucleoside-Diphosphate Kinase (ATP:GDP), EC 2.7.4.6
   ATP + GDP <=> ADP + GTP  (cytosol)
   Genes: UGU_RS13990

29. Nucleoside-Diphosphate Kinase (ATP:UDP), EC 2.7.4.6
   ATP + UDP <=> ADP + UTP  (cytosol)
   Genes: 1158523.3.1971_16.peg

30. CTP Synthase (NH3), EC 6.3.4.2
   ATP + Ammonium + UTP => ADP + CTP + 2 H+ + phosphate  (cytosol)
   Genes: UGU_RS17715

31. UTPcytidine 5-phosphotransferase, EC 2.7.1.48
   Cytidine + UTP => CMP + H+ + UDP  (cytosol)
   Genes: UGU_RS15005

32. ribonucleoside-triphosphate reductase (UTP), EC 1.17.4.2
   Reduced thioredoxin + UTP => dUTP + H2O + Oxidized thioredoxin  (cytosol)
   Genes: UGU_RS06505

33. adenylate kinase (dUTP)
   AMP + dUTP <=> ADP + dUDP  (cytosol)
   Genes: 1158523.3.87_17.peg

34. Nucleoside-Diphosphate Kinase (ATP:dUDP), EC 2.7.4.6
   ATP + dUDP <=> ADP + dUTP  (cytosol)
   Genes: UGU_RS13990

35. Uridine triphosphate:AMP phosphotransferase, EC 2.7.4.10
   AMP + UTP <=> ADP + UDP  (cytosol)
   Genes: 1158523.3.87_17.peg

36. 5-Nucleotidase (AMP), EC 3.1.3.5
   AMP + H2O => Adenosine + phosphate  (cytosol)
   Genes: UGU_RS07105

37. Purine-Nucleoside Phosphorylase (Adenosine), EC 2.4.2.1
   Adenosine + phosphate <=> Adenine + alpha-D-Ribose 1-phosphate  (cytosol)
   Genes: UGU_RS17770 or UGU_RS07600

38. Purine-Nucleoside Phosphorylase (Xanthosine), EC 2.4.2.-, 2.4.2.1
   phosphate + xanthosine <=> alpha-D-Ribose 1-phosphate + Xanthine  (cytosol)
   Genes: UGU_RS07600 or UGU_RS17770

39. Ribonucleoside-Diphosphate Reductase (ADP), EC 1.17.4.1
   ADP + Reduced thioredoxin => dADP + H2O + Oxidized thioredoxin  (cytosol)
   Genes: UGU_RS10470 and UGU_RS10465 and UGU_RS10475

40. adenylate kinase (dATP)
   AMP + dATP <=> ADP + dADP  (cytosol)
   Genes: 1158523.3.87_17.peg

41. guanylate kinase (GMPdATP), EC 2.7.4.8
   dATP + GMP <=> dADP + GDP  (cytosol)
   Genes: UGU_RS12715

42. Nucleoside-Diphosphate Kinase (ATP:dADP), EC 2.7.4.6
   ATP + dADP <=> ADP + dATP  (cytosol)
   Genes: UGU_RS13990

43. ATP:AMP Phosphotransferase Ec:2.7.4.11
   ATP + dAMP(2-) <=> ADP + dADP  (cytosol)
   Genes: UGU_RS04610

44. Ribonucleoside-Diphosphate Reductase (GDP), EC 1.17.4.1
   GDP + Reduced thioredoxin => dGDP + H2O + Oxidized thioredoxin  (cytosol)
   Genes: UGU_RS10470 and UGU_RS10465 and UGU_RS10475

45. adenylate kinase (dGTP)
   AMP + dGTP <=> ADP + dGDP  (cytosol)
   Genes: 1158523.3.87_17.peg

46. Deoxyguanylate Kinase (dGMP:ATP), EC 2.7.4.12, 2.7.4.13, 2.7.4.8
   ATP + dGMP <=> ADP + dGDP  (cytosol)
   Genes: UGU_RS12715

47. Nucleoside-Diphosphate Kinase (ATP:dGDP), EC 2.7.4.6
   ATP + dGDP <=> ADP + dGTP  (cytosol)
   Genes: UGU_RS13990

48. Ribonucleoside-Diphosphate Reductase (UDP), EC 1.17.4.1
   Reduced thioredoxin + UDP => dUDP + H2O + Oxidized thioredoxin  (cytosol)
   Genes: UGU_RS10465 and UGU_RS10475 and UGU_RS10470

49. ribonucleoside-triphosphate reductase (ATP), EC 1.17.4.2
   ATP + Reduced thioredoxin => dATP + H2O + Oxidized thioredoxin  (cytosol)
   Genes: UGU_RS06505

50. ribonucleoside-triphosphate reductase (GTP), EC 1.17.4.2
   GTP + Reduced thioredoxin => dGTP + H2O + Oxidized thioredoxin  (cytosol)
   Genes: UGU_RS06505

51. Thymidine Kinase (ATP:Thymidine), EC 2.7.1.145, 2.7.1.21
   ATP + Thymidine => ADP + dTMP + H+  (cytosol)
   Genes: UGU_RS17675

52. uridylate kinase (UMP), EC 2.7.4.22
   ATP + UMP => ADP + UDP  (cytosol)

53. Adenylosuccinate Synthase, EC 6.3.4.4
   L-aspartate + GTP + IMP => N6-(1,2-Dicarboxyethyl)-AMP + GDP + 2 H+ + phosphate  (cytosol)
   Genes: 1158523.3.580.peg

54. ITPcytidine 5-phosphotransferase, EC 2.7.4.14
   Cytidine + ITP(3-) => CMP + H+ + IDP(3-)  (cytosol)
   Genes: UGU_RS14030

55. Nucleoside-Diphosphate Kinase (ATP:IDP), EC 2.7.4.6
   ATP + IDP(3-) <=> ADP + ITP(3-)  (cytosol)
   Genes: UGU_RS13990

56. Deoxyadenosine Kinase, EC 2.7.1.145, 2.7.1.74, 2.7.1.76
   ATP + 2-deoxyadenosine => ADP + dAMP(2-) + H+  (cytosol)
   Genes: (UGU_RS09625 or UGU_RS09620) and (UGU_RS09620 or UGU_RS09625)

57. 5-Nucleotidase (dAMP), EC 3.1.3.5, 3.1.3.89
   dAMP(2-) + H2O => 2-deoxyadenosine + phosphate  (cytosol)
   Genes: UGU_RS07105

58. Guanylate Kinase (GMP:ATP), EC 2.7.4.8
   ATP + GMP <=> ADP + GDP  (cytosol)
   Genes: UGU_RS12715

59. GMP Reductase, EC 1.7.1.7
   GMP + 2 H+ + NADPH => IMP + NADP+ + Ammonium  (cytosol)
   Genes: 1158523.3.1842.peg

60. IMP Dehydrogenase, EC 1.1.1.205
   H2O + IMP + NAD+ => H+ + NADH + Xanthosine 5-phosphate  (cytosol)
   Genes: 1158523.3.946_21.peg

61. GMP Synthase, EC 6.3.5.2
   ATP + L-glutamine + H2O + Xanthosine 5-phosphate => AMP + L-glutamate + GMP + 2 H+ + Diphosphate  (cytosol)
   Genes: 1158523.3.945_17.peg

62. 5-Nucleotidase (GMP), EC 3.1.3.5
   GMP + H2O => Guanosine + phosphate  (cytosol)
   Genes: UGU_RS07105

63. Guanosine ribohydrolase, EC 3.2.2.1
   Guanosine + H2O => Guanine + D-ribose  (cytosol)
   Genes: UGU_RS08125

64. 5-Nucleotidase (XMP), EC 3.1.3.5
   H2O + Xanthosine 5-phosphate => phosphate + xanthosine  (cytosol)
   Genes: UGU_RS07105

65. Xanthosine hydrolase, EC 3.2.2.8
   H2O + xanthosine => D-ribose + Xanthine  (cytosol)
   Genes: UGU_RS08125

66. 5-Nucleotidase (dGMP), EC 3.1.3.5, 3.1.3.89
   dGMP + H2O => Deoxyguanosine + phosphate  (cytosol)
   Genes: UGU_RS07105

67. ATP:Deoxyguanosine 5-Phosphotransferase, EC 2.7.1.113
   ATP + Deoxyguanosine => ADP + dGMP + H+  (cytosol)
   Genes: (UGU_RS09620 or UGU_RS09625) and (UGU_RS09625 or UGU_RS09620)

Genes: UGU_RS07645, UGU_RS11805, 1158523.3.87_17.peg, UGU_RS04610, UGU_RS11705, UGU_RS14455, 1158523.3.580.peg, UGU_RS17715, UGU_RS15005, UGU_RS14030, UGU_RS09625, UGU_RS09620, UGU_RS12715, UGU_RS09175, UGU_RS17675, UGU_RS07600, UGU_RS17770, UGU_RS17760, 1158523.3.1842.peg, 1158523.3.945_17.peg, UGU_RS08125, 1158523.3.946_21.peg, UGU_RS13990, 1158523.3.1971_16.peg, UGU_RS07105, UGU_RS10470, UGU_RS10465, UGU_RS10475, UGU_RS06505, 1158523.3.1929_20.peg